One subsystem of Pseudomonas_syringae_pv__syringae_B728a_SEED_model (roschlec/phdproject), a genome-scale metabolic model of Pseudomonas syringae: 13 reactions and 9 genes.
The model file names no subsystems; reactions are grouped by the subsystem or pathway that their identifiers have in BiGG, VMH, KEGG or MetaCyc, so a group may be only a fragment of its pathway.

1. dimethyallyl diphosphate:NADP+ oxidoreductase, EC 1.17.1.2
   NADPH + H+ + 1-Hydroxy-2-methyl-2-butenyl 4-diphosphate => H2O + NADP + DMAPP  (cytosol_0)
   Genes: fig|205918.64.peg.723

2. Dimethylallyl-diphosphate:isopentenyl-diphosphate, EC 2.5.1.1
   Isopentenyldiphosphate + DMAPP => PPi + H+ + Geranyldiphosphate  (cytosol_0)
   Genes: (fig|205918.64.peg.613 or fig|205918.64.peg.709) and (fig|205918.64.peg.709 or fig|205918.64.peg.613) and (fig|205918.64.peg.709 or fig|205918.64.peg.613) and (fig|205918.64.peg.613 or fig|205918.64.peg.709)

3. Geranyl-diphosphate:isopentenyl-diphosphate geranyltrans-transferase, EC 2.5.1.10
   Isopentenyldiphosphate + Geranyldiphosphate => PPi + H+ + Farnesyldiphosphate  (cytosol_0)
   Genes: ((fig|205918.64.peg.613 or fig|205918.64.peg.709) and (fig|205918.64.peg.613 or fig|205918.64.peg.709) and (fig|205918.64.peg.709 or fig|205918.64.peg.613) and (fig|205918.64.peg.613 or fig|205918.64.peg.709)) or (fig|205918.64.peg.613 or fig|205918.64.peg.709)

4. trans trans Farnesyl diphosphate isopentenyl diphosphate farnesyltranstransferase, EC 2.5.1.29
   Isopentenyldiphosphate + Farnesyldiphosphate => PPi + H+ + Geranylgeranyl diphosphate  (cytosol_0)
   Genes: (fig|205918.64.peg.709 or fig|205918.64.peg.613) or (fig|205918.64.peg.709 or fig|205918.64.peg.613)

5. Undecaprenyl diphosphate synthase, EC 2.5.1.31
   8 Isopentenyldiphosphate + Farnesyldiphosphate <=> 8 PPi + 8 H+ + Bactoprenyl diphosphate  (cytosol_0)
   Genes: fig|205918.64.peg.1364

6. 1-Deoxy-D-xylulose-5-phosphate isomeroreductase, EC 1.1.1.267
   NADP + 2-C-methyl-D-erythritol4-phosphate <=> NADPH + H+ + 1-deoxy-D-xylulose5-phosphate  (cytosol_0)
   Genes: fig|205918.64.peg.1366

7. 1-hydroxy-2-methyl-2-(E)-butenyl 4-diphosphate reductase (dmpp), EC 1.17.1.2
   NADH + H+ + 1-Hydroxy-2-methyl-2-butenyl 4-diphosphate => H2O + NAD + DMAPP  (cytosol_0)
   Genes: fig|205918.64.peg.723

8. ATP:(R)-mevalonate 5-phosphotransferase, EC 2.7.1.36
   ATP + Mevalonic acid <=> ADP + H+ + 5-phosphomevalonate  (cytosol_0)
   Genes: fig|205918.64.peg.2465

9. isopentenyl diphosphate NAD plus oxidoreductase, EC 1.17.1.2
   NADH + H+ + 1-Hydroxy-2-methyl-2-butenyl 4-diphosphate => H2O + NAD + Isopentenyldiphosphate  (cytosol_0)
   Genes: fig|205918.64.peg.723

10. CTP: 2-C-Methyl-D-erythritol 4-phosphate cytidylyltransferase, EC 2.7.7.60
   CTP + 2-C-methyl-D-erythritol4-phosphate <=> PPi + 4--cytidine5-diphospho-2-C-methyl-D-erythritol  (cytosol_0)
   Genes: fig|205918.64.peg.1382

11. ATP 4 Cytidine 5 diphospho 2 C methyl D erythritol 2 phosphotransferase, EC 2.7.1.148
   ATP + 4--cytidine5-diphospho-2-C-methyl-D-erythritol <=> ADP + H+ + 2-phospho-4--cytidine5-diphospho-2-C-methyl-D-erythritol  (cytosol_0)
   Genes: fig|205918.64.peg.953

12. 2 Phospho 4 cytidine 5 diphospho 2 C methyl D erythritol CMP lyase cyclizing, EC 4.6.1.12
   2-phospho-4--cytidine5-diphospho-2-C-methyl-D-erythritol <=> CMP + 2-C-methyl-D-erythritol2-4-cyclodiphosphate  (cytosol_0)
   Genes: fig|205918.64.peg.1386

13. isopentenyl-diphosphate:NAD(P)+ oxidoreductase, EC 1.17.1.2
   NADPH + H+ + 1-Hydroxy-2-methyl-2-butenyl 4-diphosphate => H2O + NADP + Isopentenyldiphosphate  (cytosol_0)
   Genes: fig|205918.64.peg.723

Genes: fig|205918.64.peg.723, fig|205918.64.peg.709, fig|205918.64.peg.613, fig|205918.64.peg.1366, fig|205918.64.peg.1386, fig|205918.64.peg.953, fig|205918.64.peg.2465, fig|205918.64.peg.1382, fig|205918.64.peg.1364

Subsystem: Terpenoid backbone biosynthesis